# Sulfur cycle - Rahnella bonaserana
KEGG pathway rbon01320
Organism: Rahnella bonaserana (Prokaryotes > Bacteria > Enterobacteria > Rahnella)
The steps and any description are KEGG's general ones. This genome's genes are matched to them by orthology.
Class: Pathway map

Assimilatory sulfate reduction, sulfate => H2S (module M00176, complete in this genome)
1. Sulfate => Adenylyl sulfate. ATP + Sulfate <=> Diphosphate + Adenylyl sulfate (R00529, EC 2.7.7.4). Catalysed by sulfate adenylyltransferase subunit 1: cysN (QNM34_03045); sulfate adenylyltransferase subunit 2: cysD (QNM34_03040).
2. Adenylyl sulfate => 3'-Phosphoadenylyl sulfate. ATP + Adenylyl sulfate <=> ADP + 3'-Phosphoadenylyl sulfate (R00509, EC 2.7.1.25). Catalysed by adenylylsulfate kinase: cysC (QNM34_03050).
3. 3'-Phosphoadenylyl sulfate => Sulfite. Thioredoxin + 3'-Phosphoadenylyl sulfate <=> Thioredoxin disulfide + Sulfite + Adenosine 3',5'-bisphosphate (R02021, EC 1.8.4.8). Catalysed by phosphoadenosine phosphosulfate reductase: QNM34_03025.
4. Sulfite => Hydrogen sulfide. Hydrogen sulfide + 3 NADP+ + 3 H2O <=> Sulfite + 3 NADPH + 3 H+ (R00858, EC 1.8.1.2). Catalysed by sulfite reductase (NADPH) flavoprotein alpha-component: cysJ (QNM34_03015); sulfite reductase (NADPH) hemoprotein beta-component: cysI (QNM34_03020).

Further reactions
- Hydrogen sulfide => L-Cysteine. O-Acetyl-L-serine + Hydrogen sulfide <=> L-Cysteine + Acetate (R00897, EC 2.5.1.47). Catalysed by cysteine synthase: cysK (QNM34_05660).

Modules complete in this genome
- Cysteine biosynthesis, serine => cysteine (M00021)
- Assimilatory sulfate reduction, sulfate => H2S (M00176)
